One subsystem of AGORA2 Bacillus thuringiensis IBL 4222, a genome-scale metabolic model of Bacillus thuringiensis IBL 4222, version 2.01: 6 reactions and 9 genes.

- Menaquinol 8 + Phosphoadenosine phosphosulfate => 2 H+ + Menaquinone 8 + adenosine 3,5-bismonophosphate(4-) + Sulfite in the cytosol. Adenosine phosphosulfate reductase (Menaquinol) (EC 1.8.4.8), encoded by 527020.3.5425_12.peg.
- 3 Oxidized ferredoxin + 3 H2O + Hydrogen sulfide <=> 3 Reduced ferredoxin + 2 H+ + Sulfite in the cytosol. Sulfite reductase (ferredoxin) (EC 1.8.7.1), encoded by BTHUR0014_RS06740. MetaNetX MNXR84814.
- 5 H+ + 3 NADPH + Sulfite => 3 H2O + Hydrogen sulfide + 3 NADP+ in the cytosol. sulfite reductase (NADPH2) (EC 1.8.1.2), encoded by 527020.3.2063_15.peg.
- Reduced FMN + O2 + Taurine => Aminoacetaldehyde + FMN + H2O + H+ + Sulfite in the cytosol. FMN-dependent monooxygenase taurine, encoded by BTHUR0014_RS13375. MetaNetX MNXR82821.
- H2O + Phosphoadenosine phosphosulfate + Reduced thioredoxin => AMP + 2 H+ + phosphate + Sulfite + Oxidized thioredoxin in the cytosol. AMP,sulfite:thioredoxin-disulfide oxidoreductase(adenosine-5-phosphosulfate-forming) (EC 1.8.4.10), encoded by BTHUR0014_RS06725 and BTHUR0014_RS06725. MetaNetX MNXR81713.
- H+ + NADPH + Oxidized thioredoxin <=> NADP+ + Reduced thioredoxin in the cytosol. Thioredoxin reductase (EC 1.8.1.9), encoded by BTHUR0014_RS23645 or BTHUR0014_RS07080 or BTHUR0014_RS22925 or BTHUR0014_RS01970. MetaNetX MNXR84310.

Subsystem: Sulfur metabolism